Biosynthesis of vancomycin group antibiotics in Synechocystis sp. PCC 6803 substr. PCC-P
Subsystem of Path2Models BMID000000142647, a genome-scale metabolic model of Synechocystis sp. PCC 6803 substr. PCC-P. It holds 1 reaction and 4 genes.
The model assigns no subsystems; reactions are grouped by the KEGG pathway of their KEGG reaction, so a group may be only a fragment of its pathway. Arrows are two-way because the pipeline did not curate directions.

1. dTDPglucose 4,6-hydro-lyase (MNXR5009_i), EC 4.2.1.46
   H2O + dTDP-4-dehydro-6-deoxy-alpha-D-glucose ⇌ dTDP-alpha-D-glucose  (intracellular)
   Genes: SYNPCCP_1535 or SYNPCCP_2554 or MetaCyc_GJOT_1554_MONOMER or MetaCyc_GJOT_2601_MONOMER